One subsystem of AGORA2 Staphylococcus aureus M1016, a genome-scale metabolic model of Staphylococcus aureus M1016, version 2.01: 19 reactions and 20 genes.

- 5 Methyltetrahydropteroyltri L glutamate + S-Adenosyl-L-homocysteine + H+ <-> S-Adenosyl-L-methionine + Tetrahydropteroyltri L glutamate in the cytosol. Methyltransferase (EC 2.1.1.-), encoded by U57_RS16945.
- S-Adenosyl-L-homocysteine + H2O <-> Adenine + S-Ribosyl-L-homocysteine in the cytosol. S-adenosylhomocysteine nucleosidase reversible (EC 3.2.2.9), encoded by U57_RS09680 and U57_RS09680.
- S-Ribosyl-L-homocysteine -> 4,5-dihydroxy-2,3-pentanedione + L-homocysteine in the cytosol. S-ribosylhomocysteine cleavage enzyme (EC 4.4.1.21), encoded by U57_RS12390.
- L-homocysteine + L-serine -> L-cystathionine + H2O in the cytosol. Cystathionine Beta-Synthase (EC 4.2.1.22), encoded by 1158710.3.2643_8.peg or 1158710.3.34_5.peg.
- L-cystathionine + H2O -> 2-Oxobutanoate + L-cysteine + Ammonium in the cytosol. Cystathionine G-Lyase (EC 4.4.1.1), encoded by U57_RS17325.
- H2O + O-Succinyl-L-homoserine <-> 2-Oxobutanoate + H+ + Ammonium + Succinate in the cytosol. O-succinylhomoserine lyase (elimination), reversible (EC 4.2.99.9), encoded by U57_RS16960.
- L-cysteine + O-Succinyl-L-homoserine <-> L-cystathionine + H+ + Succinate in the cytosol. O-succinylhomoserine lyase reversible (EC 4.2.99.9), encoded by U57_RS16960.
- L-cystathionine + H2O -> L-homocysteine + Ammonium + Pyruvate in the cytosol. cystathionine b-lyase (EC 4.4.1.8), encoded by U57_RS16955.
- 5-Methyltetrahydrofolate + L-homocysteine -> H+ + L-methionine + 5,6,7,8-Tetrahydrofolate in the cytosol. Methionine Synthase (EC 2.1.1.13), no gene assigned.
- ATP + H2O + L-methionine -> S-Adenosyl-L-methionine + phosphate + Diphosphate in the cytosol. Methionine Adenosyltransferase (EC 2.5.1.6), encoded by U57_RS10595.
- L-Methionine Sulfoxide + Reduced thioredoxin <-> H2O + L-methionine + Oxidized thioredoxin in the cytosol. L-methionine-S-oxide reductase, reversible (EC 1.8.4.13, 1.8.4.14), encoded by U57_RS08835 or U57_RS14975.
- O-Acetyl-L-serine + Reduced thioredoxin + thiosulfate(2-) <-> Acetate + L-cysteine + H+ + Sulfite + Oxidized thioredoxin in the cytosol. cysteine synthase (Thiosulfate) (EC 2.5.1.47), encoded by U57_RS15765 or U57_RS04240.
- L-cysteine + H2O -> Hydrogen sulfide + Ammonium + Pyruvate in the cytosol. Cysteine Desulfhydrase (EC 4.4.1.1), encoded by U57_RS17325 or U57_RS16955.
- O-Acetyl-L-serine + Hydrogen sulfide -> Acetate + L-cysteine + H+ in the cytosol. cysteine synthase (EC 2.5.1.47), encoded by 1158710.3.2643_8.peg or 1158710.3.34_5.peg.
- O-Acetyl-L-homoserine + L-cysteine -> Acetate + L-cystathionine + H+ in the cytosol. O-Acetyl-L-homoserine succinate-lyase (adding cysteine) (EC 2.5.1.48), encoded by 1158710.3.2568.peg.
- 5 Methyltetrahydropteroyltri L glutamate + L-homocysteine -> L-methionine + Tetrahydropteroyltri L glutamate in the cytosol. 5 methyltetrahydropteroyltriglutamate homocysteine S methyltransferase (EC 2.1.1.14), encoded by 1158710.3.2565_18.peg.
- Acetyl-CoA + L-homoserine <-> O-Acetyl-L-homoserine + CoA in the cytosol. homoserine O-trans-acetylase (EC 2.3.1.31), encoded by 1158710.3.2230.peg.
- Acetyl-CoA + L-serine -> O-Acetyl-L-serine + CoA in the cytosol. Serine acetyltransferase (EC 2.3.1.30), encoded by 1158710.3.50_1.peg or 1158710.3.930_3.peg.
- L-serine -> Ammonium + Pyruvate in the cytosol. L-Serine Ammonia-Lyase Ec:4.3.1.17, encoded by U57_RS14330 and U57_RS14325.

Genes: U57_RS16945, U57_RS09680, U57_RS17325, U57_RS16955, 1158710.3.2643_8.peg, 1158710.3.34_5.peg, U57_RS15765, U57_RS04240, 1158710.3.2230.peg, U57_RS10595, 1158710.3.2568.peg, U57_RS08835, U57_RS14975, 1158710.3.2565_18.peg, U57_RS12390, 1158710.3.50_1.peg, 1158710.3.930_3.peg, U57_RS16960, U57_RS14330, U57_RS14325

Subsystem: Methionine and cysteine metabolism